One subsystem of Database (ssbio/AraRoot), a genome-scale metabolic model of Arabidopsis thaliana: 4 reactions and 4 genes.
The model file names no subsystems; reactions are grouped by the subsystem or pathway that their identifiers have in BiGG, VMH, KEGG or MetaCyc, so a group may be only a fragment of its pathway.

1. Imidazole acetaldehyde:NAD+ oxidoreductase
   Imidazole-4-acetate + NADH + 2 H+ => Imidazole-4-acetaldehyde + H2O + NAD+  (cytosol)
   Genes: ALDH7B4 [AT1G54100]

2. 1-(5-phospho-D-ribosyl)-ATP:diphosphate
   ATP + 5-Phospho-alpha-D-ribose 1-diphosphate => 1-(5-Phospho-D-ribosyl)-ATP + Diphosphate  (cytosol)
   Genes: ATP-PRT2 [AT1G09795]

3. L-Histidinol:NAD+ oxidoreductase
   L-Histidinal + NADH + H+ => L-Histidinol + NAD+  (cytosol)
   Genes: HDH [AT5G63890]

4. L-histidine carboxy-lyase (histamine-forming)
   1H-Imidazole-4-ethanamine + CO2 => L-Histidine  (cytosol)
   Genes: EMB1075 [AT1G43710]

Subsystem: Histidine metabolism